One subsystem of AGORA2 Streptococcus agalactiae FSL S3 003, a genome-scale metabolic model of Streptococcus agalactiae FSL S3 003, version 2.01: 12 reactions and 13 genes.

- 2-Deoxy-5-hydroxymethylcytidine-5-diphosphate + ATP ⇌ 2-Deoxy-5-hydroxymethylcytidine-5-triphosphate + ADP in the cytosol. ATP:2-deoxy-5-hydroxymethylcytidine-5-diphosphate phosphotransferase, encoded by WP_000438314.1.
- dCMP + H2O + H+ → dUMP + Ammonium in the cytosol. dCMP deaminase irreversible, encoded by SAG0048_RS112195.
- dUMP + H2O → Deoxyuridine + phosphate in the cytosol. 5-Nucleotidase (dUMP) (EC 3.1.3.5, 3.1.3.89), encoded by SAG0048_RS115255. Rhea 29358; KEGG R02102; MetaNetX MNXR102028.
- dCTP + 2 H2O → dUMP + Ammonium + Diphosphate in the cytosol. dCTP aminohydrolase (dUMP-forming), encoded by WP_000526762.1 or SAG0048_RS113300. MetaNetX MNXR93919.
- dUTP + H2O → dUMP + H+ + Diphosphate in the cytosol. DUTP Diphosphatase (EC 3.6.1.-, 3.6.1.23, 3.6.1.9), encoded by (SAG0048_RS118705 or WP_000049186.1) or (SAG0048_RS118840 or WP_000905327.1). Rhea 10251; KEGG R02100; MetaNetX MNXR97822.
- H2O + UMP → phosphate + Uridine in the cytosol. 5-Nucleotidase (UMP) (EC 3.1.3.5), encoded by SAG0048_RS115255. Rhea 29362; KEGG R00963; MetaNetX MNXR102032.
- phosphate + Uridine ⇌ alpha-D-Ribose 1-phosphate + uracil in the cytosol. Pyrimidine-Nucleoside Phosphorylase (Uracil) (EC 2.4.2.2, 2.4.2.3), encoded by SAG0048_RS119565 or SAG0048_RS118285 or udp. Rhea 24391; KEGG R01876; MetaNetX MNXR103377.
- dCMP + H2O → Deoxycytidine + phosphate in the cytosol. 5-Nucleotidase (dCMP) (EC 3.1.3.5, 3.1.3.89), encoded by SAG0048_RS115255. Rhea 29366; KEGG R01664; MetaNetX MNXR102033.
- Deoxycytidine + H2O + H+ → Deoxyuridine + Ammonium in the cytosol. Deoxycytidine Deaminase (EC 3.5.4.5), encoded by (WP_000526762.1 or SAG0048_RS113300) or SAG0048_RS116425. Rhea 13436; KEGG R02485; MetaNetX MNXR97207.
- CMP + H2O → Cytidine + phosphate in the cytosol. 5-Nucleotidase (CMP) (EC 3.1.3.5, 3.1.3.91), encoded by SAG0048_RS115255. Rhea 29370; KEGG R00511; MetaNetX MNXR102034.
- Cytidine + H2O + H+ → Ammonium + Uridine in the cytosol. Cytidine Deaminase (EC 3.5.4.5), encoded by (WP_000526762.1 or SAG0048_RS113300) or SAG0048_RS116425. Rhea 16072; KEGG R01878; MetaNetX MNXR97039.
- dTMP + H2O → phosphate + Thymidine in the cytosol. 5-Nucleotidase (dTMP) (EC 3.1.3.35, 3.1.3.5, 3.1.3.89), encoded by SAG0048_RS115255. Rhea 11083; KEGG R01569; MetaNetX MNXR102035.

Subsystem: Pyrimidine catabolism